Reactions with no subsystem in halophilic archaeon DL31 (part 4 of 4)
Subsystem of Path2Models BMID000000141091, a genome-scale metabolic model of halophilic archaeon DL31. It holds 437 reactions and 450 genes.

335. MNXR64011_i, EC 1.1.1.100
   H(+) + a cis,cis-delta13,31-3-oxo-C50:2-[acp] + NADPH ⇌ a cis,cis-delta13,31-3-hydroxy C50:2-[acp] + NADP(+)  (intracellular)
   Genes: MetaCyc_GJDQ_3343_MONOMER or MetaCyc_GJDQ_3347_MONOMER or MetaCyc_GJDQ_270_MONOMER or MetaCyc_GJDQ_363_MONOMER or MetaCyc_GJDQ_1462_MONOMER or MetaCyc_GJDQ_1800_MONOMER

336. MNXR23868_i, EC 1.1.1.100
   H(+) + NADPH + a 3-oxo-octanoyl-[acp] ⇌ a (R)-3-hydroxyoctanoyl-[acp] + NADP(+)  (intracellular)

337. MNXR64037_i, EC 1.1.1.100
   H(+) + a cis,cis-delta9,21-3-oxo-C40:2-[acp] + NADPH ⇌ a cis,cis-delta9,21-3-hydroxyC40:2-[acp] + NADP(+)  (intracellular)
   Genes: MetaCyc_GJDQ_3343_MONOMER or MetaCyc_GJDQ_3347_MONOMER or MetaCyc_GJDQ_270_MONOMER or MetaCyc_GJDQ_363_MONOMER or MetaCyc_GJDQ_1462_MONOMER or MetaCyc_GJDQ_1800_MONOMER

338. MNXR23871_i, EC 1.1.1.100
   H(+) + NADPH + a 3-oxo-decanoyl-[acp] ⇌ NADP(+) + an (R)-3-hydroxydecanoyl-[acp]  (intracellular)

339. MNXR64025_i, EC 1.1.1.100
   H(+) + a cis,cis-delta17,35-3-oxo-C54:2-[acp] + NADPH ⇌ a cis,cis-delta17,35-3-hydroxyC54:2-[acp] + NADP(+)  (intracellular)
   Genes: MetaCyc_GJDQ_3343_MONOMER or MetaCyc_GJDQ_3347_MONOMER or MetaCyc_GJDQ_270_MONOMER or MetaCyc_GJDQ_363_MONOMER or MetaCyc_GJDQ_1462_MONOMER or MetaCyc_GJDQ_1800_MONOMER

340. MNXR64058_i, EC 1.1.1.100
   H(+) + a cis,cis-delta5,17-3-oxo-C36:2-[acp] + NADPH ⇌ a cis,cis-delta5,17-3-hydroxyC36:2[acp] + NADP(+)  (intracellular)
   Genes: MetaCyc_GJDQ_3343_MONOMER or MetaCyc_GJDQ_3347_MONOMER or MetaCyc_GJDQ_270_MONOMER or MetaCyc_GJDQ_363_MONOMER or MetaCyc_GJDQ_1462_MONOMER or MetaCyc_GJDQ_1800_MONOMER

341. MNXR23874_i, EC 1.1.1.100
   H(+) + NADPH + a 3-oxo-dodecanoyl-[acp] ⇌ a (R)-3-hydroxydodecanoyl-[acp] + NADP(+)  (intracellular)

342. MNXR64075_i, EC 1.1.1.100
   H(+) + a cis,cis-delta11,23-3-oxo-C42:2-[acp] + NADPH ⇌ a cis,cis-delta11,23-3-hydroxyC42:2-[acp] + NADP(+)  (intracellular)
   Genes: MetaCyc_GJDQ_3343_MONOMER or MetaCyc_GJDQ_3347_MONOMER or MetaCyc_GJDQ_270_MONOMER or MetaCyc_GJDQ_363_MONOMER or MetaCyc_GJDQ_1462_MONOMER or MetaCyc_GJDQ_1800_MONOMER

343. MNXR21418_i, EC 2.7.7.80
   a carboxy-adenylated small subunit of molybdopterin synthase + diphosphate(3-) ⇌ a small subunit of molybdopterin synthase + ATP  (intracellular)

344. MNXR20176_i, EC 6.3.4.15
   a biotinylated [BCCP monomer] + diphosphate(3-) + AMP ⇌ a [biotin-carboxyl-carrier protein monomer] + ATP + biotin  (intracellular)
   Genes: MetaCyc_GJDQ_1186_MONOMER or MetaCyc_GJDQ_1232_MONOMER or MetaCyc_GJDQ_2222_MONOMER

345. MNXR61742_i, EC 3.4.11.15, 3.4.11.20, 3.4.11.21, 3.4.11.3, 3.4.11.6, 3.4.18.1, 3.4.21.-, 3.4.21.1, 3.4.21.10, 3.4.21.100, 3.4.21.102, 3.4.21.103, 3.4.21.106, 3.4.21.107, 3.4.21.108, 3.4.21.109, 3.4.21.112, 3.4.21.117, 3.4.21.118, 3.4.21.12, 3.4.21.19, 3.4.21.2, 3.4.21.20, 3.4.21.25, 3.4.21.26, 3.4.21.3, 3.4.21.34, 3.4.21.35, 3.4.21.36, 3.4.21.37, 3.4.21.39, 3.4.21.4, 3.4.21.48, 3.4.21.49, 3.4.21.50, 3.4.21.53, 3.4.21.57, 3.4.21.59, 3.4.21.61, 3.4.21.62, 3.4.21.63, 3.4.21.64, 3.4.21.65, 3.4.21.66, 3.4.21.67, 3.4.21.70, 3.4.21.71, 3.4.21.76, 3.4.21.78, 3.4.21.79, 3.4.21.80, 3.4.21.81, 3.4.21.82, 3.4.21.90, 3.4.21.91, 3.4.21.92, 3.4.21.93, 3.4.21.94, 3.4.21.96, 3.4.21.97, 3.4.21.99, 3.4.22.1, 3.4.22.10, 3.4.22.15, 3.4.22.16, 3.4.22.2, 3.4.22.25, 3.4.22.27, 3.4.22.3, 3.4.22.30, 3.4.22.31, 3.4.22.32, 3.4.22.33, 3.4.22.34, 3.4.22.35, 3.4.22.37, 3.4.22.38, 3.4.22.39, 3.4.22.41, 3.4.22.42, 3.4.22.43, 3.4.22.44, 3.4.22.46, 3.4.22.47, 3.4.22.48, 3.4.22.50, 3.4.22.51, 3.4.22.52, 3.4.22.6, 3.4.22.67, 3.4.22.7, 3.4.22.8, 3.4.23.1, 3.4.23.12, 3.4.23.16, 3.4.23.18, 3.4.23.19, 3.4.23.2, 3.4.23.20, 3.4.23.21, 3.4.23.22, 3.4.23.23, 3.4.23.24, 3.4.23.25, 3.4.23.26, 3.4.23.28, 3.4.23.29, 3.4.23.3, 3.4.23.30, 3.4.23.31, 3.4.23.32, 3.4.23.34, 3.4.23.40, 3.4.23.41, 3.4.23.42, 3.4.23.44, 3.4.23.47, 3.4.23.49, 3.4.23.5, 3.4.24.1, 3.4.24.11, 3.4.24.12, 3.4.24.15, 3.4.24.17, 3.4.24.18, 3.4.24.20, 3.4.24.21, 3.4.24.22, 3.4.24.23, 3.4.24.24, 3.4.24.25, 3.4.24.26, 3.4.24.27, 3.4.24.28, 3.4.24.29, 3.4.24.30, 3.4.24.31, 3.4.24.33, 3.4.24.34, 3.4.24.35, 3.4.24.36, 3.4.24.37, 3.4.24.38, 3.4.24.39, 3.4.24.40, 3.4.24.41, 3.4.24.42, 3.4.24.43, 3.4.24.44, 3.4.24.45, 3.4.24.46, 3.4.24.47, 3.4.24.48, 3.4.24.49, 3.4.24.50, 3.4.24.51, 3.4.24.52, 3.4.24.53, 3.4.24.54, 3.4.24.6, 3.4.24.60, 3.4.24.61, 3.4.24.62, 3.4.24.63, 3.4.24.65, 3.4.24.66, 3.4.24.67, 3.4.24.69, 3.4.24.72, 3.4.24.73, 3.4.24.74, 3.4.24.78, 3.4.24.81, 3.4.24.83, 3.4.24.85, 3.4.25.1, 5.3.4.1
   protein polypeptide chain ⇌ a peptide  (intracellular)
   Genes: MetaCyc_GJDQ_1448_MONOMER or MetaCyc_GJDQ_1884_MONOMER or MetaCyc_GJDQ_85_MONOMER or MetaCyc_GJDQ_945_MONOMER or MetaCyc_GJDQ_990_MONOMER or MetaCyc_GJDQ_546_MONOMER or MetaCyc_GJDQ_3013_MONOMER or MetaCyc_GJDQ_2705_MONOMER or MetaCyc_GJDQ_305_MONOMER

346. MNXR61739_i, EC 3.4.11.1, 3.4.11.14, 3.4.11.16, 3.4.11.9, 3.4.16.5, 3.4.17.1, 3.4.17.18, 3.4.17.19
   H2O + a peptide ⇌ an L-amino acid + a peptide  (intracellular)
   Genes: MetaCyc_GJDQ_173_MONOMER or MetaCyc_GJDQ_1798_MONOMER or MetaCyc_GJDQ_3037_MONOMER

347. MNXR36923_i, EC 3.4.13.20
   L-histidine zwitterion + an L-amino acid ⇌ a dipetide with histidine at the C terminal position + H2O  (intracellular)
   Genes: MetaCyc_GJDQ_475_MONOMER

348. MNXR61750_i, EC 3.4.13.19
   dipeptide ⇌ 2 an L-amino acid  (intracellular)
   Genes: MetaCyc_GJDQ_2471_MONOMER

349. MNXR61958_i, EC 2.3.2.2
   5-L-glutamyl amino acid + a peptide ⇌ a (5-L-glutamyl)-L-peptide + an L-amino acid  (intracellular)
   Genes: MetaCyc_GJDQ_1322_MONOMER

350. MNXR61747_i, EC 3.4.11.5
   L-proline + a peptide ⇌ a L-prolyl peptide + H2O  (intracellular)
   Genes: MetaCyc_GJDQ_1324_MONOMER

351. MNXR61752_i, EC 3.4.14.1
   dipeptide ⇌ a peptide  (intracellular)
   Genes: MetaCyc_GJDQ_435_MONOMER or MetaCyc_GJDQ_1716_MONOMER or MetaCyc_GJDQ_2271_MONOMER

352. MNXR61809_i, EC 3.4.24.57
   H2O + a O-sialoglycoprotein ⇌ a peptide  (intracellular)
   Genes: MetaCyc_GJDQ_2036_MONOMER

353. MNXR61807_i, EC 3.4.24.-, 3.4.24.55, 3.4.24.76, 3.4.24.77
   H2O + protein polypeptide chain ⇌ a peptide  (intracellular)
   Genes: MetaCyc_GJDQ_305_MONOMER

354. MNXR61783_i, EC 3.4.21.83, 3.4.24.16, 3.4.24.70
   oligopeptide ⇌ a peptide  (intracellular)
   Genes: MetaCyc_GJDQ_305_MONOMER

355. MNXR61767_i, EC 3.4.19.3, 3.4.19.6
   H2O + a 5-oxoprolyl-peptide ⇌ a peptide + 5-oxo-L-prolinate  (intracellular)
   Genes: MetaCyc_GJDQ_1333_MONOMER

356. MNXR61856_i, EC 3.4.19.1
   2 H(+) + an N-acylated amino acid + a peptide ⇌ an N-acylated peptide + H2O  (intracellular)
   Genes: MetaCyc_GJDQ_435_MONOMER or MetaCyc_GJDQ_1716_MONOMER or MetaCyc_GJDQ_2271_MONOMER or MetaCyc_GJDQ_1594_MONOMER or MetaCyc_GJDQ_3001_MONOMER

357. MNXR63855_i, EC 2.8.3.16
   formate + oxalyl-CoA(5-) ⇌ oxalate(2-) + formyl-CoA  (intracellular)
   Genes: MetaCyc_GJDQ_498_MONOMER or MetaCyc_GJDQ_514_MONOMER or MetaCyc_GJDQ_561_MONOMER

358. MNXR22260_i, EC 3.5.1.-
   formate + 4-amino-5-aminomethyl-2-methylpyrimidine ⇌ formylaminopyrimidine + H2O  (intracellular)
   Genes: MetaCyc_GJDQ_1619_MONOMER

359. MNXR22557_i
   pyruvate + hydroxylamine ⇌ H2O + pyruvate oxime  (intracellular)

360. MNXR61920_i, EC 1.1.2.4
   2 H(+) + 2 a reduced c-type cytochrome + pyruvate ⇌ 2 ferricytochrome c + (R)-lactate  (intracellular)
   Genes: MetaCyc_GJDQ_917_MONOMER or MetaCyc_GJDQ_1450_MONOMER or MetaCyc_GJDQ_1539_MONOMER or MetaCyc_GJDQ_1937_MONOMER

361. MNXR63083_i, EC 1.7.2.-
   3 H(+) + a reduced c-type cytochrome + nitric oxide ⇌ ferricytochrome c + hydroxylamine  (intracellular)

362. MNXR62050_i, EC 1.7.2.5
   H2O + 2 ferricytochrome c + dinitrogen oxide ⇌ 2 H(+) + 2 a reduced c-type cytochrome + 2 nitric oxide  (intracellular)

363. MNXR62554_i, EC 1.7.2.4
   H2O + 2 ferricytochrome c + dinitrogen ⇌ 2 H(+) + 2 a reduced c-type cytochrome + dinitrogen oxide  (intracellular)
   Genes: MetaCyc_GJDQ_818_MONOMER

364. MNXR61914_i, EC 1.9.3.1
   2 H2O + 4 ferricytochrome c ⇌ 4 a reduced c-type cytochrome + dioxygen  (intracellular)
   Genes: MetaCyc_GJDQ_3502_MONOMER or MetaCyc_GJDQ_3503_MONOMER or MetaCyc_GJDQ_957_MONOMER or MetaCyc_GJDQ_958_MONOMER or MetaCyc_GJDQ_3504_MONOMER

365. MNXR62051_i, EC 1.7.2.1
   H2O + nitric oxide + ferricytochrome c ⇌ 2 H(+) + nitrite + a reduced c-type cytochrome  (intracellular)

366. chloride:oxygen oxidoreductase (MNXR6785_i), EC 1.13.11.49
   dioxygen + Cl(-) ⇌ chlorite  (intracellular)
   Genes: MetaCyc_GJDQ_2014_MONOMER

367. MNXR20228_i, EC 4.1.3.34
   oxaloacetate + a [citrate-lyase] (acetyl form) ⇌ a [citrate-lyase] (citryl form)  (intracellular)
   Genes: MetaCyc_GJDQ_40_MONOMER or MetaCyc_GJDQ_2769_MONOMER

368. RXN-13421.c (MNXR61341_i), EC 1.14.99.36
   H2O + beta-carotene 15,15' epoxide ⇌ 15,15'-dihydroxy-beta-carotene  (intracellular)
   Genes: MetaCyc_GJDQ_2079_MONOMER

369. 3-isopropylmalate dehydratase (MNXR6217_i), EC 4.2.1.33
   (2S)-2-isopropylmalate(2-) ⇌ (2R,3S)-3-isopropylmalate(2-)  (intracellular)
   Genes: Halar_1420 or Halar_1419 or MetaCyc_GJDQ_708_MONOMER or MetaCyc_GJDQ_709_MONOMER or MetaCyc_GJDQ_863_MONOMER

370. MNXR20792_i
   (S)-4,5-dihydroxypentane-2,3-dione ⇌ (2S,4S)-2-methyl-2,4-dihydroxydihydrofuran-3-one  (intracellular)

371. MNXR20794_i
   H2O + (2S,4S)-2-methyl-2,4-dihydroxydihydrofuran-3-one ⇌ (2S,4S)-2-methyl-2,3,3,4-tetrahydroxytetrahydrofuran  (intracellular)

372. MNXR62124_i
   (S)-4,5-dihydroxypentane-2,3-dione ⇌ (2R,4S)-2-methyl-2,4-dihydroxydihydrofuran-3-one  (intracellular)

373. MNXR62125_i
   H2O + (2R,4S)-2-methyl-2,4-dihydroxydihydrofuran-3-one ⇌ (2R,4S)-2-methyltetrahydrofuran-2,3,3,4-tetrol  (intracellular)

374. MNXR37313_i
   beta-D-glucose 1-phosphate(2-) ⇌ alpha-D-glucose 1-phosphate(2-)  (intracellular)

375. D-Glucose-1-phosphate phosphohydrolase (MNXR33042_i), EC 3.1.3.10
   H2O + alpha-D-glucose 1-phosphate(2-) ⇌ D-glucopyranose + phosphate  (intracellular)

376. MNXR19648_i, EC 3.1.21.2
   an AP(apurinic or apyrimidinic) site created by glycosylic bond cleavage ⇌ AP site removed from DNA  (intracellular)
   Genes: MetaCyc_GJDQ_2221_MONOMER

377. MNXR22554_i, EC 3.5.3.1
   H(+) + urea + L-canaline ⇌ L-canavanine + H2O  (intracellular)
   Genes: MetaCyc_GJDQ_1953_MONOMER

378. MNXR61838_i, EC 5.99.1.3
   ATP + double-stranded DNA ⇌ a negatively supercoiled DNA + ADP + phosphate  (intracellular)
   Genes: MetaCyc_GJDQ_1946_MONOMER or MetaCyc_GJDQ_1947_MONOMER or MetaCyc_GJDQ_1948_MONOMER or MetaCyc_GJDQ_1949_MONOMER

379. MNXR20040_i, EC 5.99.1.2
   a negatively supercoiled DNA ⇌ a relaxed DNA  (intracellular)
   Genes: MetaCyc_GJDQ_2546_MONOMER

380. MNXR1047_i, EC 1.11.1.6
   2 H2O + acetaldehyde ⇌ hydrogen peroxide + ethanol  (intracellular)
   Genes: MetaCyc_GJDQ_1597_MONOMER

381. MNXR49662_i, EC 3.2.1.4
   cellodextrin ⇌ cellulose + H2O  (intracellular)
   Genes: MetaCyc_GJDQ_132_MONOMER or MetaCyc_GJDQ_1139_MONOMER or MetaCyc_GJDQ_1499_MONOMER

382. MNXR62102_i, EC 2.5.1.17
   ATP + cob(I)yrinate a,c-diamide ⇌ adenosylcob(III)yrinate a,c-diamide + triphosphate(4-)  (intracellular)
   Genes: MetaCyc_GJDQ_1393_MONOMER

383. MNXR63854_i, EC 2.4.2.29
   7-ammoniomethyl-7-deazaguanine + a guanine34 in tRNA ⇌ a 7-aminomethyl-7-deazaguanosine34 in tRNA + guanine  (intracellular)
   Genes: MetaCyc_GJDQ_1297_MONOMER

384. MNXR62085_i, EC 2.4.2.29
   H(+) + queuine + a guanine34 in tRNA ⇌ guanine + queuosine at position 34 of a tRNA  (intracellular)
   Genes: MetaCyc_GJDQ_1297_MONOMER

385. MNXR49336_i, EC 5.2.1.8
   peptidylproline (ω = 180) ⇌ peptidylproline (ω = 0)  (intracellular)
   Genes: MetaCyc_GJDQ_313_MONOMER or MetaCyc_GJDQ_2873_MONOMER or MetaCyc_GJDQ_1271_MONOMER

386. MNXR20547_i, EC 1.5.99.11
   5-methyl-5,6,7,8-tetrahydromethanopterin + an oxidized factor F420 ⇌ a reduced cofactor F420 + 5,10-methylenetetrahydromethanopterin(3-)  (intracellular)
   Genes: MetaCyc_GJDQ_927_MONOMER or MetaCyc_GJDQ_1072_MONOMER

387. MNXR19297_i, EC 1.5.99.9
   H(+) + an oxidized factor F420 + 5,10-methylenetetrahydromethanopterin(3-) ⇌ a reduced cofactor F420 + 5,10-(methanylylidene)tetrahydromethanopterin(2-)  (intracellular)

388. MNXR21891_i, EC 3.1.4.-
   H2O + ADP ribose 1'',2''-cyclic phosphate ⇌ H(+) + ADP-D-ribose 1''-phosphate(4-)  (intracellular)

389. MNXR9408_i, EC 3.1.3.84
   H2O + ADP-D-ribose 1''-phosphate(4-) ⇌ ADP-D-ribose + phosphate  (intracellular)

390. MNXR19817_i, EC 3.2.2.24
   ADP-D-ribosyl-(dinitrogen reductase) ⇌ a dinitrogen reductase + ADP-D-ribose  (intracellular)
   Genes: MetaCyc_GJDQ_3168_MONOMER or MetaCyc_GJDQ_3247_MONOMER

391. MNXR62029_i, EC 4.2.1.17
   H2O + methylacrylyl-CoA ⇌ 3-hydroxy-2-methylpropanoyl-CoA(4-)  (intracellular)
   Genes: MetaCyc_GJDQ_796_MONOMER or MetaCyc_GJDQ_2886_MONOMER or MetaCyc_GJDQ_673_MONOMER or MetaCyc_GJDQ_1051_MONOMER

392. MNXR63951_i, EC 4.2.1.17
   H2O + 2,3-dehydroadipyl-CoA ⇌ 3-hydroxyadipyl-CoA  (intracellular)
   Genes: MetaCyc_GJDQ_796_MONOMER or MetaCyc_GJDQ_2886_MONOMER or MetaCyc_GJDQ_673_MONOMER or MetaCyc_GJDQ_1051_MONOMER

393. MNXR21330_i, EC 4.2.1.17
   H2O + 4-coumaroyl-CoA ⇌ 3-(4-hydroxyphenyl)-3-hydroxy-propionyl-CoA  (intracellular)
   Genes: MetaCyc_GJDQ_796_MONOMER or MetaCyc_GJDQ_2886_MONOMER or MetaCyc_GJDQ_673_MONOMER or MetaCyc_GJDQ_1051_MONOMER

394. MNXR20333_i, EC 4.2.1.17, 4.2.1.74
   H2O + a trans-2-enoyl-CoA ⇌ a (3S)-3-hydroxyacyl-CoA  (intracellular)
   Genes: MetaCyc_GJDQ_796_MONOMER or MetaCyc_GJDQ_2886_MONOMER or MetaCyc_GJDQ_673_MONOMER or MetaCyc_GJDQ_1051_MONOMER

395. MNXR22956_i, EC 4.2.1.17
   a cis-2-enoyl-CoA + H2O ⇌ a (3R)-3-hydroxyacyl-CoA  (intracellular)
   Genes: MetaCyc_GJDQ_796_MONOMER or MetaCyc_GJDQ_2886_MONOMER or MetaCyc_GJDQ_673_MONOMER or MetaCyc_GJDQ_1051_MONOMER

396. MNXR22911_i, EC 4.2.1.119
   H2O + a trans-2-enoyl-CoA ⇌ a (3R)-3-hydroxyacyl-CoA  (intracellular)
   Genes: MetaCyc_GJDQ_796_MONOMER or MetaCyc_GJDQ_2886_MONOMER

397. MNXR61477_i, EC 3.8.1.10, 3.8.1.2
   H2O + an (S)-2-haloacid ⇌ (R)-2-hydroxyacid + halide  (intracellular)
   Genes: MetaCyc_GJDQ_1002_MONOMER

398. MNXR61929_i, EC 4.1.99.3
   cyclobutadipyrimidine ⇌ DNA-Adjacent-Pyrimidines  (intracellular)
   Genes: MetaCyc_GJDQ_929_MONOMER

399. MNXR37688_i, EC 6.2.1.26
   ADP + phosphate + 4-(2'-carboxyphenyl)-4-oxobutyryl-CoA ⇌ CoA + 2-succinatobenzoate + ATP  (intracellular)
   Genes: MetaCyc_GJDQ_3346_MONOMER or MetaCyc_GJDQ_659_MONOMER

400. MNXR11688_i, EC 4.2.1.84
   H2O + 3-cyanopyridine ⇌ nicotinamide  (intracellular)
   Genes: MetaCyc_GJDQ_45_MONOMER or MetaCyc_GJDQ_583_MONOMER

401. Aliphatic amide hydro-lyase (MNXR35772_i), EC 4.2.1.84
   H2O + a nitrile ⇌ fatty amide  (intracellular)
   Genes: MetaCyc_GJDQ_45_MONOMER or MetaCyc_GJDQ_583_MONOMER

402. MNXR62606_i, EC 3.1.1.29
   H2O + Asn-tRNA(Asn) ⇌ 2 H(+) + L-asparagine zwitterion + tRNA(Asn)  (intracellular)
   Genes: MetaCyc_GJDQ_278_MONOMER

403. MNXR61873_i, EC 3.1.1.29
   H2O + N-substituted aminoacyl-tRNA ⇌ an N-substituted amino acid + polynucleotide  (intracellular)
   Genes: MetaCyc_GJDQ_278_MONOMER

404. MNXR24206_i, EC 2.7.7.-
   an insertion sequence element IS30 ⇌ an insertion sequence IS30 with integrated transposon  (intracellular)
   Genes: MetaCyc_GJDQ_3784_MONOMER or MetaCyc_GJDQ_3077_MONOMER or MetaCyc_GJDQ_3097_MONOMER or MetaCyc_GJDQ_3099_MONOMER or MetaCyc_GJDQ_3144_MONOMER or MetaCyc_GJDQ_3159_MONOMER or MetaCyc_GJDQ_3169_MONOMER or MetaCyc_GJDQ_3200_MONOMER or MetaCyc_GJDQ_3219_MONOMER or MetaCyc_GJDQ_3244_MONOMER or MetaCyc_GJDQ_3254_MONOMER or MetaCyc_GJDQ_3260_MONOMER or MetaCyc_GJDQ_3271_MONOMER or MetaCyc_GJDQ_3284_MONOMER or MetaCyc_GJDQ_3290_MONOMER or MetaCyc_GJDQ_3337_MONOMER or MetaCyc_GJDQ_3372_MONOMER or MetaCyc_GJDQ_3390_MONOMER or MetaCyc_GJDQ_3393_MONOMER or MetaCyc_GJDQ_3408_MONOMER or MetaCyc_GJDQ_3410_MONOMER or MetaCyc_GJDQ_3413_MONOMER or MetaCyc_GJDQ_3426_MONOMER or MetaCyc_GJDQ_3431_MONOMER or MetaCyc_GJDQ_3442_MONOMER or MetaCyc_GJDQ_3483_MONOMER or MetaCyc_GJDQ_3560_MONOMER or MetaCyc_GJDQ_3608_MONOMER or MetaCyc_GJDQ_3618_MONOMER or MetaCyc_GJDQ_3655_MONOMER or MetaCyc_GJDQ_3661_MONOMER or MetaCyc_GJDQ_3663_MONOMER or MetaCyc_GJDQ_3697_MONOMER or MetaCyc_GJDQ_3748_MONOMER or MetaCyc_GJDQ_192_MONOMER or MetaCyc_GJDQ_902_MONOMER or MetaCyc_GJDQ_1104_MONOMER or MetaCyc_GJDQ_1713_MONOMER or MetaCyc_GJDQ_1751_MONOMER or MetaCyc_GJDQ_2224_MONOMER or MetaCyc_GJDQ_2575_MONOMER or MetaCyc_GJDQ_3061_MONOMER

405. MNXR63871_i
   ADP + single-stranded DNA + phosphate ⇌ a supercoiled duplex DNA + ATP  (intracellular)
   Genes: MetaCyc_GJDQ_3218_MONOMER or MetaCyc_GJDQ_3293_MONOMER or MetaCyc_GJDQ_299_MONOMER or MetaCyc_GJDQ_521_MONOMER or MetaCyc_GJDQ_1593_MONOMER or MetaCyc_GJDQ_1743_MONOMER or MetaCyc_GJDQ_2795_MONOMER or MetaCyc_GJDQ_3023_MONOMER

406. MNXR24269_i
   H2O + 2-trans,5-cis-tetradecadienoyl-CoA ⇌ 3-hydroxy-5-cis-tetradecenoyl-CoA  (intracellular)
   Genes: MetaCyc_GJDQ_796_MONOMER or MetaCyc_GJDQ_2886_MONOMER

407. MNXR2316_i, EC 6.3.3.2
   (6R)-5,10-methenyltetrahydrofolate + ADP + phosphate ⇌ (6S)-5-formyltetrahydrofolate(2-) + ATP  (intracellular)

408. beta-Lactamhydrolase (MNXR37040_i), EC 3.5.2.6
   beta-lactam + H2O ⇌ a substituted β-amino acid  (intracellular)
   Genes: MetaCyc_GJDQ_524_MONOMER or MetaCyc_GJDQ_993_MONOMER or MetaCyc_GJDQ_1248_MONOMER or MetaCyc_GJDQ_1950_MONOMER or MetaCyc_GJDQ_2678_MONOMER

409. MNXR63873_i, EC 2.7.7.-
   single-stranded DNA ⇌ a short RNA Segment  (intracellular)
   Genes: MetaCyc_GJDQ_1149_MONOMER or MetaCyc_GJDQ_2321_MONOMER

410. MNXR19655_i, EC 3.1.22.4
   DNA combined with exogenous DNA to form a recombinational junction ⇌ resolution of recombinational junction formation of two intact strands  (intracellular)
   Genes: MetaCyc_GJDQ_2319_MONOMER

411. MNXR24324_i, EC 3.1.13.1
   AMP + RNase II substrate with no poly-A tail ⇌ RNase II poly-A substrate mRNA  (intracellular)
   Genes: MetaCyc_GJDQ_196_MONOMER or MetaCyc_GJDQ_2294_MONOMER

412. MNXR37718_i, EC 4.2.1.96
   4a-hydroxytetrahydrobiopterin ⇌ H2O + 7,8-dihydrobiopterin  (intracellular)
   Genes: MetaCyc_GJDQ_2134_MONOMER

413. RXN-13908
   10-formyltetrahydrofolate-4a-carbinolamine: C20H21N7O8 ⇌ q-10-formyldihydrofolate: C20H19N7O7 + H2O  (intracellular)
   Genes: MetaCyc_GJDQ_2134_MONOMER

414. MNXR48354_i, EC 5.4.99.12
   a tRNA pseudouridine38-40 ⇌ a tRNA uridine38-40  (intracellular)
   Genes: MetaCyc_GJDQ_279_MONOMER or MetaCyc_GJDQ_1999_MONOMER or MetaCyc_GJDQ_2126_MONOMER

415. MNXR24137_i, EC 3.2.2.27
   uracil + an AP(apurinic or apyrimidinic) site created by glycosylic bond cleavage ⇌ a DNA with uracil  (intracellular)
   Genes: MetaCyc_GJDQ_1654_MONOMER

416. MNXR19579_i, EC 2.7.13.3
   H(+) + a protein N-phospho-L-histidine + ADP ⇌ ATP + a [protein]-L-histidine  (intracellular)
   Genes: MetaCyc_GJDQ_1442_MONOMER or MetaCyc_GJDQ_1600_MONOMER

417. R05391 (MNXR16061_i), EC 5.5.1.7
   3-chloro-cis,cis-muconate(2-) ⇌ 4-carboxylatomethylenebut-2-en-4-olide + Cl(-)  (intracellular)
   Genes: MetaCyc_GJDQ_3065_MONOMER

418. MNXR61974_i, EC 2.5.1.18
   H(+) + 2,4-dinitrophenyl-S-glutathione + Cl(-) ⇌ 1-chloro-2,4-dinitrobenzene + glutathione  (intracellular)
   Genes: MetaCyc_GJDQ_272_MONOMER

419. MNXR23659_i, EC 2.3.2.2
   hypoglycin A + glutathione ⇌ hypoglycin B + L-cysteinylglycine  (intracellular)
   Genes: MetaCyc_GJDQ_1322_MONOMER

420. MNXR63158_i, EC 2.5.1.18
   glutathione + 4-hydroxynon-2-enal ⇌ 4-hydroxy-2-nonenal-glutathione conjugate  (intracellular)
   Genes: MetaCyc_GJDQ_272_MONOMER

421. MNXR20437_i, EC 2.5.1.18
   glutathione + RX ⇌ HX + a glutathione-toxin conjugate  (intracellular)
   Genes: MetaCyc_GJDQ_272_MONOMER

422. MNXR24138_i, EC 4.2.99.18
   a DNA containing a apyrimidinic site ⇌ a damaged DNA pyrimidine  (intracellular)
   Genes: MetaCyc_GJDQ_1977_MONOMER or MetaCyc_GJDQ_2959_MONOMER

423. MNXR20028_i, EC 4.2.99.18
   a 3'-terminal unsaturated sugar + a 5'-phosphopolynucleotide ⇌ a DNA containing abasic site  (intracellular)
   Genes: MetaCyc_GJDQ_1977_MONOMER or MetaCyc_GJDQ_2959_MONOMER

424. MNXR22021_i, EC 3.1.1.1
   H2O + salicyl-6-hydroxy-2-cyclohexene-on-oyl ⇌ H(+) + salicyl alcohol + 6-hydroxy-2-cyclohexen-one-carboxylate  (intracellular)
   Genes: MetaCyc_GJDQ_737_MONOMER

425. MNXR22022_i, EC 3.1.1.1
   H2O + benzyl-6-hydroxy-2-cyclohexene-on-oyl ⇌ H(+) + benzyl alcohol + 6-hydroxy-2-cyclohexen-one-carboxylate  (intracellular)
   Genes: MetaCyc_GJDQ_737_MONOMER

426. MNXR62032_i, EC 5.1.99.1
   (S)-methylmalonyl-CoA ⇌ (R)-methylmalonyl-CoA  (intracellular)
   Genes: MetaCyc_GJDQ_661_MONOMER

427. D-5-monosubstituted-hydantoin racemase (MNXR24014_i), EC 5.1.99.5
   a D-5-monosubstituted hydantoin ⇌ an L-5-monosubstituted hydantoin  (intracellular)
   Genes: MetaCyc_GJDQ_414_MONOMER

428. MNXR63743_i
   L-5-benzyl-hydantoin ⇌ D-5-benzyl-hydantoin  (intracellular)
   Genes: MetaCyc_GJDQ_414_MONOMER

429. MNXR20475_i, EC 2.7.1.95
   H(+) + a kanamycin-3-phosphate + ADP ⇌ kanamycins + ATP  (intracellular)
   Genes: MetaCyc_GJDQ_3344_MONOMER or MetaCyc_GJDQ_231_MONOMER or MetaCyc_GJDQ_324_MONOMER

430. ATP:protein phosphotransferase (MNXR59119_i), EC 2.7.1.13, 2.7.11.1, 2.7.11.10, 2.7.11.11, 2.7.11.12, 2.7.11.13, 2.7.11.17, 2.7.11.21, 2.7.11.22, 2.7.11.24, 2.7.11.25, 2.7.11.30, 2.7.11.8, 2.7.11.9, 2.7.12.1, 2.7.12.2
   ATP + protein polypeptide chain ⇌ a phosphoprotein + ADP  (intracellular)
   Genes: MetaCyc_GJDQ_2198_MONOMER

431. MNXR20666_i, EC 3.1.3.48
   H2O + a protein-L-tyrosine phosphate ⇌ a [protein]-L-tyrosine + phosphate  (intracellular)
   Genes: MetaCyc_GJDQ_518_MONOMER or MetaCyc_GJDQ_2433_MONOMER

432. MNXR49443_i
   dipeptide ⇌ a small peptide  (intracellular)
   Genes: MetaCyc_GJDQ_435_MONOMER or MetaCyc_GJDQ_1716_MONOMER or MetaCyc_GJDQ_2271_MONOMER

433. MNXR20312_i
   a protein with oxidized disulfide bonds ⇌ a protein with reduced sulfide groups  (intracellular)
   Genes: MetaCyc_GJDQ_243_MONOMER or MetaCyc_GJDQ_776_MONOMER

434. BIOMASS_REACTION
   glycine + L-tyrosine zwitterion + L-aspartate(1-) + L-lysinium(1+) + L-threonine zwitterion + L-isoleucine zwitterion + L-leucine zwitterion + L-valine zwitterion + L-argininium(1+) + L-asparagine zwitterion + glutamate(1-) + L-glutamine zwitterion + L-proline + L-histidine zwitterion + L-alanine zwitterion + L-serine + L-cysteine zwitterion + L-methionine zwitterion + L-phenylalanine + L-tryptophan zwitterion + AMP + GMP(3-) + CMP + UMP(2-) + dAMP + dGMP(2-) + dCMP(2-) + dTMP + glycogen + ATP → ADP + phosphate + biomass  (biomass)

435. MNXR62119_i, EC 1.17.4.-
   CDP + an oxidized NrdH glutaredoxin-like protein ⇌ H2O + dCDP + a reduced NrdH glutaredoxin-like protein  (intracellular)

436. MNXR63986_i, EC 1.17.4.-
   UDP + a reduced NrdH glutaredoxin-like protein ⇌ H2O + dUDP + an oxidized NrdH glutaredoxin-like protein  (intracellular)

437. MNXR63987_i, EC 1.17.4.-
   H2O + dADP + an oxidized NrdH glutaredoxin-like protein ⇌ ADP + a reduced NrdH glutaredoxin-like protein  (intracellular)